A KEGG organism pathway
Organism: Rickettsia typhi TH1527 (Prokaryotes > Bacteria > Alphaproteobacteria > Rickettsia)
Derived from the reference map by orthology, which does not show that the pathway is active here.

Genes
- RTTH1527_02310: cysteine desulfurase [K04487; EC 2.8.1.7]
- RTTH1527_02315: cysteine desulfurase [K04487; EC 2.8.1.7]
- mnmA (RTTH1527_01440): tRNA-specific 2-thiouridylase MnmA [K00566; EC 2.8.1.13]

This pathway is Sulfur relay system - Rickettsia typhi TH1527.
KEGG pathway rtt04122
Class: Genetic Information Processing > Folding, sorting and degradation
